One subsystem of AGORA2 Enterococcus faecalis B1843, a genome-scale metabolic model of Enterococcus faecalis B1843, version 2.01: 11 reactions and 16 genes.

1. S-adenosylhomocysteine nucleosidase reversible, EC 3.2.2.9
   S-Adenosyl-L-homocysteine + H2O ⇌ Adenine + S-Ribosyl-L-homocysteine  (cytosol)
   Genes: S9M_RS16630 and S9M_RS16630

2. S-ribosylhomocysteine cleavage enzyme, EC 4.4.1.21
   S-Ribosyl-L-homocysteine → 4,5-dihydroxy-2,3-pentanedione + L-homocysteine  (cytosol)
   Genes: S9M_RS09840

3. Cystathionine Beta-Synthase, EC 4.2.1.22
   L-homocysteine + L-serine → L-cystathionine + H2O  (cytosol)
   Genes: 1157352.3.1532_5.peg or 1157352.3.279_8.peg

4. Cystathionine G-Lyase, EC 4.4.1.1
   L-cystathionine + H2O → 2-Oxobutanoate + L-cysteine + Ammonium  (cytosol)
   Genes: S9M_RS05470

5. Cysteine Desulfhydrase, EC 4.4.1.1
   L-cysteine + H2O → Hydrogen sulfide + Ammonium + Pyruvate  (cytosol)
   Genes: S9M_RS05470 or (S9M_RS18310 or S9M_RS20425)

6. cysteine synthase, EC 2.5.1.47
   O-Acetyl-L-serine + Hydrogen sulfide → Acetate + L-cysteine + H+  (cytosol)
   Genes: 1157352.3.1532_5.peg or 1157352.3.279_8.peg

7. cysteine synthase (Thiosulfate), EC 2.5.1.47
   O-Acetyl-L-serine + Reduced thioredoxin + thiosulfate(2-) ⇌ Acetate + L-cysteine + H+ + Sulfite + Oxidized thioredoxin  (cytosol)
   Genes: S9M_RS11790

8. L-methionine-S-oxide reductase, reversible, EC 1.8.4.13, 1.8.4.14
   L-Methionine Sulfoxide + Reduced thioredoxin ⇌ H2O + L-methionine + Oxidized thioredoxin  (cytosol)
   Genes: S9M_RS12245

9. Methionine Adenosyltransferase, EC 2.5.1.6
   ATP + H2O + L-methionine → S-Adenosyl-L-methionine + phosphate + Diphosphate  (cytosol)
   Genes: S9M_RS07870

10. Serine acetyltransferase (EC 2.3.1.30)
   Acetyl-CoA + L-serine → O-Acetyl-L-serine + CoA  (cytosol)
   Genes: 1157352.3.1099_3.peg or 1157352.3.86_1.peg

11. L-Serine Ammonia-Lyase Ec:4.3.1.17
   L-serine → Ammonium + Pyruvate  (cytosol)
   Genes: (S9M_RS04675 or S9M_RS16750) and (S9M_RS04670 or S9M_RS16745)

Genes: S9M_RS16630, S9M_RS05470, S9M_RS18310, S9M_RS20425, 1157352.3.1532_5.peg, 1157352.3.279_8.peg, S9M_RS11790, S9M_RS07870, S9M_RS12245, S9M_RS09840, 1157352.3.1099_3.peg, 1157352.3.86_1.peg, S9M_RS04675, S9M_RS16750, S9M_RS04670, S9M_RS16745

Subsystem: Methionine and cysteine metabolism